One subsystem of Gut microbiome atlas model msp_0697, a genome-scale metabolic model of Clostridium sp. CAG:221 (metagenomic species pangenome msp_0697): 11 reactions.
The model file names no subsystems; reactions are grouped by the subsystem or pathway that their identifiers have in BiGG, VMH, KEGG or MetaCyc, so a group may be only a fragment of its pathway.

1. ATP:4-amino-5-hydroxymethyl-2-methylpyrimidine 5-phosphotransferase, EC 2.7.1.49
   ATP + Toxopyrimidine → ADP + 4-Amino-5-phosphomethyl-2-methylpyrimidine  (cytosol)

2. ATP:4-amino-2-methyl-5-phosphomethylpyrimidine phosphotransferase, EC 2.7.4.7
   ATP + 4-Amino-5-phosphomethyl-2-methylpyrimidine ⇌ ADP + 4-Amino-2-methyl-5-diphosphomethylpyrimidine  (cytosol)

3. 2-Methyl-4-amino-5-hydroxymethylpyrimidine-diphosphate:4-methyl-5-, EC 2.5.1.3
   H+ + 4-Methyl-5--2-phosphoethyl-thiazole + 4-Amino-2-methyl-5-diphosphomethylpyrimidine ⇌ PPi + Thiamine phosphate  (cytosol)

4. thiamin phosphatase, extracellular, EC 3.1.3.-, 3.1.3.2
   H2O + Thiamine phosphate → Phosphate + H+ + Thiamin  (cytosol)

5. ATP:thiamin pyrophosphotransferase, EC 2.7.6.2
   ATP + Thiamin → AMP + TPP  (cytosol)

6. Thiamin diphosphate phosphohydrolase, EC 3.6.1.15
   H2O + TPP → Phosphate + H+ + Thiamine phosphate  (cytosol)

7. ATP:thiamin pyrophosphotransferase, EC 2.7.4.15, 2.7.6.2
   ATP + TPP ⇌ ADP + Thiamin triphosphate  (cytosol)

8. ATP:thiamine phosphotransferase, EC 2.7.1.89
   ATP + Thiamin → ADP + Thiamine phosphate  (cytosol)

9. ATP:4-methyl-5-(2-hydroxyethyl)-thiazole 2-phosphotransferase, EC 2.7.1.50
   ATP + 4-Methyl-5--2-hydroxyethyl-thiazole → ADP + 4-Methyl-5--2-phosphoethyl-thiazole  (cytosol)

10. 1-Deoxy-D-xylulose-5-phosphate pyruvate-lyase (carboxylating), EC 2.2.1.7
   Pyruvate + H+ + Glyceraldehyde3-phosphate → CO2 + 1-deoxy-D-xylulose5-phosphate  (cytosol)

11. L-cysteine:[ThiI] sulfurtransferase, EC 2.8.1.7
   L-Cysteine + C15811 ⇌ L-Alanine + C15812  (cytosol)

Subsystem: Thiamine metabolism